One subsystem of AGORA2 Actinobacillus pleuropneumoniae serovar 10 str D13039, a genome-scale metabolic model of Actinobacillus pleuropneumoniae serovar 10 str D13039, version 2.01: 14 reactions and 14 genes.

- D-ribulose 5-phosphate(2-) => 3,4-dihydroxy-2-butanone 4-phosphate + Formate + H+ in the cytosol. 3,4-Dihydroxy-2-butanone-4-phosphate synthase (EC 4.1.99.12), encoded by 754259.3.440_6.peg.
- 4-(1-D-Ribitylamino)-5-aminouracil + 3,4-dihydroxy-2-butanone 4-phosphate => 6,7-Dimethyl-8-(1-D-ribityl)lumazine + 2 H2O + phosphate in the cytosol. riboflavin synthase (EC 2.5.1.9), encoded by 754259.3.441_8.peg.
- 2 6,7-Dimethyl-8-(1-D-ribityl)lumazine => 4-(1-D-Ribitylamino)-5-aminouracil + Riboflavin in the cytosol. riboflavin synthase (EC 2.5.1.9), encoded by 754259.3.439_10.peg.
- ATP + Riboflavin => ADP + FMN + H+ in the cytosol. Riboflavin Kinase (EC 2.7.1.26), encoded by 754259.3.72_17_19.peg.
- ATP + FMN + H+ => FAD + Diphosphate in the cytosol. FMN Adenylyltransferase (EC 2.7.7.2), encoded by 754259.3.72_17_19.peg.
- FMN + H+ + NADH => Reduced FMN + NAD+ in the cytosol. FMN reductase (EC 1.5.1.29), encoded by WP_005602917.1.
- 2,5-Diamino-6-(ribosylamino)-4-(3H)-pyrimidinone 5-phosphate + H2O + H+ => 5-Amino-6-(5-phosphoribosylamino)uracil + Ammonium in the cytosol. diaminohydroxyphosphoribosylaminopryrimidine deaminase (25drapp) (EC 3.5.4.26), encoded by 754259.3.438_2_5.peg.
- 5-Amino-6-(5-phosphoribosylamino)uracil + H+ + NADPH => 5-Amino-6-(5-phosphoribitylamino)uracil + NADP+ in the cytosol. 5-amino-6-(5-phosphoribosylamino)uracil reductase (EC 1.1.1.193), encoded by 754259.3.438_2_5.peg.
- 5-Amino-6-(5-phosphoribitylamino)uracil + H2O => 4-(1-D-Ribitylamino)-5-aminouracil + phosphate in the cytosol. pyrimidine phosphatase (EC 3.1.3.-), no gene assigned.
- 4 Fe2+ + 4 H+ + O2 => 4 Fe3+ + 2 H2O in the cytosol. Ferroxidase (EC 1.16.3.1), encoded by APPSER10_RS07650.
- GTP + 3 H2O => 2,5-Diamino-6-hydroxy-4-(5-phosphoribosylamino)-pyrimidine + Formate + 2 H+ + Diphosphate in the cytosol. GTP cyclohydrolase II (EC 3.5.4.25), encoded by 754259.3.440_6.peg.
- 2,5-Diamino-6-hydroxy-4-(5-phosphoribosylamino)-pyrimidine + H2O + H+ => 5-Amino-6-(5-phosphoribosylamino)uracil + Ammonium in the cytosol. diaminohydroxyphosphoribosylaminopyrimidine deaminase (EC 3.5.4.26), encoded by APPSER10_RS02110 and APPSER10_RS02110.
- ATP + GTP => AMP + Guanosine 3-diphosphate 5-triphosphate + H+ in the cytosol. GTP diphosphokinase (EC 2.7.6.5), encoded by APPSER10_RS02225 or APPSER10_RS09485 or (WP_005613017.1 or WP_005600509.1).
- H2O + NMN => phosphate + N-Ribosylnicotinamide in the cytosol. 5-Nucleotidase (dTMP) (EC 3.1.3.35, 3.1.3.5, 3.1.3.89), encoded by APPSER10_RS03860 or APPSER10_RS09060.

Subsystem: Vitamin B2 metabolism